nucleotide metabolism in Arabidopsis thaliana
Subsystem of Model Exported from COBRA Toolbox (ankueken/concordant_complexes), a genome-scale metabolic model of Arabidopsis thaliana. It holds 20 reactions and 12 genes.

reaction | equation | compartment | EC | gene rule | PMID
adenylate kinase | ATP + Adenosine 5-phosphate -> 2 ADP | cytoplasm | 2.7.4.3 | gp_G@_TWO__G__THREE____SEVEN____TWO____FIVE____ZERO__ or gp_G@_FIVE__G__FIVE____ZERO____THREE____SEVEN____ZERO__ or gp_G@_FIVE__G__SIX____THREE____FOUR____ZERO____ZERO__ | -
adenylate kinase | ATP + Adenosine 5-phosphate -> 2 ADP | unknownCompartment2 | 2.7.4.3 | gp_G@_FIVE__G__THREE____FIVE____ONE____SEVEN____ZERO__ or gp_G@_TWO__G__THREE____SEVEN____TWO____FIVE____ZERO__ or gp_G@_FIVE__G__FOUR____SEVEN____EIGHT____FOUR____ZERO__ | -
Nucleoside-diphosphate kinase | ATP + Guanosine diphosphate -> H+, proton + ADP + Guanosine triphosphate | unknownCompartment2 | 2.7.4.6 | - | 18823588
guanylate kinase | ATP + H+, proton + Guanosine 5-phosphate -> ADP + Guanosine diphosphate | cytoplasm | 2.7.4.8 | gp_G@_TWO__G__FOUR____ONE____EIGHT____EIGHT____ZERO__ or gp_G@_THREE__G__FIVE____SEVEN____FIVE____FIVE____ZERO__ | -
Ribonucleoside-diphosphate reductase | Reduced thioredoxin + Guanosine diphosphate -> H2O, water + Oxidized thioredoxin + 2-Deoxyguanosine 5-diphosphate | cytoplasm | 1.17.4.1 | - | -
Nucleoside-triphosphatase | H2O, water + Cytidine triphosphate -> Orthophosphate + Cytidine diphosphate | cytoplasm | 3.6.1.15 | gp_G@_THREE__G__ZERO____FOUR____ZERO____EIGHT____ZERO__ | -
Ribonucleoside-diphosphate reductase | Reduced thioredoxin + Cytidine diphosphate -> H2O, water + Oxidized thioredoxin + 2-Deoxycytidine 5-diphosphate | cytoplasm | 1.17.4.1 | - | -
Deoxyuridine-triphosphatase | H2O, water + 2-Deoxyuridine 5-triphosphate -> 2 H+, proton + Diphosphate, Pyrophosphate + 2-Deoxyuridine 5-monophosphate | cytoplasm | 3.6.1.23 | - | -
UMP/CMP kinase | ATP + H+, proton + Uridine 5-phosphate -> ADP + Uridine diphosphate | cytoplasm | 2.7.4.14 | gp_G@_FIVE__G__TWO____SIX____SIX____SIX____SEVEN__ | -
Ribonucleoside-diphosphate reductase | Uridine diphosphate + Reduced thioredoxin -> H2O, water + Oxidized thioredoxin + 2-Deoxyuridine 5-diphosphate | cytoplasm | 1.17.4.1 | - | -
Nucleoside-diphosphate kinase | ATP + 2-Deoxyuridine 5-diphosphate -> ADP + 2-Deoxyuridine 5-triphosphate | cytoplasm | 2.7.4.6 | - | 18823588
Nucleoside-diphosphate kinase | ATP + Uridine diphosphate -> ADP + H+, proton + Uridine triphosphate | cytoplasm | 2.7.4.6 | - | 18823588
Ribonucleoside-diphosphate reductase | ADP + H+, proton + Reduced thioredoxin -> H2O, water + Oxidized thioredoxin + 2-Deoxyadenosine 5-diphosphate | cytoplasm | 1.17.4.1 | - | -
Nucleoside-diphosphate kinase | ATP + 2-Deoxyadenosine 5-diphosphate -> ADP + 2-Deoxyadenosine 5-triphosphate | cytoplasm | 2.7.4.6 | - | 18823588
Thymidine monophosphate kinase | ATP + H+, proton + 2-Deoxythymidine 5-monophosphate -> ADP + 2-Deoxythymidine 5-diphosphate | cytoplasm | 2.7.4.9 | gp_G@_FIVE__G__FIVE____NINE____FOUR____FOUR____ZERO__ | -
Nucleoside-diphosphate kinase | ATP + 2-Deoxythymidine 5-diphosphate -> ADP + 2-Deoxythymidine 5-triphosphate | cytoplasm | 2.7.4.6 | - | 18823588
Thymidylate synthase | 5,10-Methylenetetrahydrofolate + 2-Deoxyuridine 5-monophosphate -> Dihydrofolate + 2-Deoxythymidine 5-monophosphate | cytoplasm | 2.1.1.45 | gp_G@_TWO__G__ONE____SIX____THREE____SEVEN____ZERO__ or gp_G@_TWO__G__TWO____ONE____FIVE____FIVE____ZERO__ | -
Nucleoside-diphosphate kinase | ATP + 2-Deoxycytidine 5-diphosphate -> ADP + 2-Deoxycytidine 5-triphosphate | cytoplasm | 2.7.4.6 | - | 18823588
Nucleoside-diphosphate kinase | ATP + 2-Deoxyguanosine 5-diphosphate -> ADP + 2-Deoxyguanosine 5-triphosphate | cytoplasm | 2.7.4.6 | - | 18823588
Nucleoside-diphosphate kinase | ATP + Guanosine diphosphate -> ADP + H+, proton + Guanosine triphosphate | cytoplasm | 2.7.4.6 | - | 18823588